Organism: Capnocytophaga sputigena ATCC 33612
Category: Metabolite Pathway / Metabolic
Propagated by homology from SMP0001052

## Description
Phospholipids are membrane components in E. coli. The major phospholipids of E. coli are phosphatidylethanolamine, phosphatidylglycerol, and cardiolipin. All phospholipids contain sn-glycerol-3-phosphate esterified with fatty acids at the sn-1 and sn-2 positions. The reaction starts from a glycerone phosphate (dihydroxyacetone phosphate) produced in glycolysis. The glycerone phosphate is transformed into an sn-glycerol 3-phosphate (glycerol 3 phosphate) by NADPH-driven glycerol-3-phosphate dehydrogenase. sn-Glycerol 3-phosphate is transformed to a 1-acyl-sn-glycerol 3-phosphate (lysophosphatidic acid). This can be achieved by an sn-glycerol-3-phosphate acyltransferase that interacts either with a long-chain acyl-CoA or with an acyl-[acp]. The 1-acyl-sn-glycerol 3-phosphate is transformed into a 1,2-diacyl-sn-glycerol 3-phosphate (phosphatidic acid) through a 1-acylglycerol-3-phosphate O-acyltransferase. This compound is then converted into a CPD-diacylglycerol through a CTP phosphatidate cytididyltransferase. CPD-diacylglycerol can be transformed either into an L-1-phosphatidylserine or an L-1-phosphatidylglycerol-phosphate through a phosphatidylserine synthase or a phosphatidylglycerophosphate synthase, respectively. The L-1-phosphatidylserine transforms into L-1-phosphatidylethanolamine through a phosphatidylserine decarboxylase. On the other hand, L-1-phosphatidylglycerol-phosphate gets transformed into an L-1-phosphatidyl-glycerol through a phosphatidylglycerophosphatase. These 2 products combine to produce a cardiolipin and an ethanolamine. The L-1 phosphatidyl-glycerol can also interact with cardiolipin synthase resulting in a glycerol and a cardiolipin.

Pathway: Phospholipid Biosynthesis CL(14:0/16:0/16:1(9Z)/14:0) (SMP0608748)